A KEGG organism pathway
Organism: Trametes versicolor (Eukaryotes > Fungi > Basidiomycetes > Agaricomycetes)
Projected from a reference pathway through KEGG orthologs, so not all of it need apply to this organism.
Only part of this genome's gene assignments is listed here.

Reaction sequence 1:
1. Acetyl-[acyl-carrier protein] + Malonyl-[acyl-carrier protein] => Acetoacetyl-[acp]. Acetyl-[acyl-carrier protein] + Malonyl-[acyl-carrier protein] <=> Acetoacetyl-[acp] + CO2 + Acyl-carrier protein (R04355, EC 2.3.1.86). Catalysed by fatty acid synthase subunit alpha, fungi type: TRAVEDRAFT_149581.
2. Acetoacetyl-[acp] => (3R)-3-Hydroxybutanoyl-[acyl-carrier protein]. (3R)-3-Hydroxybutanoyl-[acyl-carrier protein] + NADP+ <=> Acetoacetyl-[acp] + NADPH + H+ (R04533, EC 1.1.1.100, 2.3.1.86). Catalysed by 3-oxoacyl-[acyl-carrier protein] reductase: TRAVEDRAFT_120110, TRAVEDRAFT_148139, TRAVEDRAFT_159946; fatty acid synthase subunit alpha, fungi type: TRAVEDRAFT_149581.
3. (3R)-3-Hydroxybutanoyl-[acyl-carrier protein] => But-2-enoyl-[acyl-carrier protein]. (3R)-3-Hydroxybutanoyl-[acyl-carrier protein] <=> But-2-enoyl-[acyl-carrier protein] + H2O (R04428, EC 2.3.1.86). Catalysed by fatty acid synthase subunit beta, fungi type: TRAVEDRAFT_149581, TRAVEDRAFT_41081.
4. But-2-enoyl-[acyl-carrier protein] => Butyryl-[acp]. Butyryl-[acp] + NADP+ <=> But-2-enoyl-[acyl-carrier protein] + NADPH + H+ (R04430, EC 2.3.1.86, 1.3.1.-). Catalysed by fatty acid synthase subunit beta, fungi type: TRAVEDRAFT_149581, TRAVEDRAFT_41081; mitochondrial enoyl-[acyl-carrier protein] reductase / trans-2-enoyl-CoA reductase: TRAVEDRAFT_124364.
5. Butyryl-[acp] + Malonyl-[acyl-carrier protein] => 3-Oxohexanoyl-[acp]. Butyryl-[acp] + Malonyl-[acyl-carrier protein] <=> 3-Oxohexanoyl-[acp] + CO2 + Acyl-carrier protein (R04952, EC 2.3.1.86). Catalysed by fatty acid synthase subunit alpha, fungi type: TRAVEDRAFT_149581.
6. 3-Oxohexanoyl-[acp] => (3R)-3-Hydroxyhexanoyl-[acyl-carrier protein]. (3R)-3-Hydroxyhexanoyl-[acyl-carrier protein] + NADP+ <=> 3-Oxohexanoyl-[acp] + NADPH + H+ (R04953, EC 1.1.1.100, 2.3.1.86). Catalysed by 3-oxoacyl-[acyl-carrier protein] reductase: TRAVEDRAFT_120110, TRAVEDRAFT_148139, TRAVEDRAFT_159946; fatty acid synthase subunit alpha, fungi type: TRAVEDRAFT_149581.
7. (3R)-3-Hydroxyhexanoyl-[acyl-carrier protein] => trans-Hex-2-enoyl-[acp]. (3R)-3-Hydroxyhexanoyl-[acyl-carrier protein] <=> trans-Hex-2-enoyl-[acp] + H2O (R04954, EC 2.3.1.86). Catalysed by fatty acid synthase subunit beta, fungi type: TRAVEDRAFT_149581, TRAVEDRAFT_41081.
8. trans-Hex-2-enoyl-[acp] => Hexanoyl-[acp]. Hexanoyl-[acp] + NADP+ <=> trans-Hex-2-enoyl-[acp] + NADPH + H+ (R04956, EC 2.3.1.86, 1.3.1.-). Catalysed by fatty acid synthase subunit beta, fungi type: TRAVEDRAFT_149581, TRAVEDRAFT_41081; mitochondrial enoyl-[acyl-carrier protein] reductase / trans-2-enoyl-CoA reductase: TRAVEDRAFT_124364.
9. Hexanoyl-[acp] + Malonyl-[acyl-carrier protein] => 3-Oxooctanoyl-[acp]. Hexanoyl-[acp] + Malonyl-[acyl-carrier protein] <=> 3-Oxooctanoyl-[acp] + CO2 + Acyl-carrier protein (R04957, EC 2.3.1.86). Catalysed by fatty acid synthase subunit alpha, fungi type: TRAVEDRAFT_149581.
10. 3-Oxooctanoyl-[acp] => (3R)-3-Hydroxyoctanoyl-[acyl-carrier protein]. (3R)-3-Hydroxyoctanoyl-[acyl-carrier protein] + NADP+ <=> 3-Oxooctanoyl-[acp] + NADPH + H+ (R04536, EC 1.1.1.100, 2.3.1.86). Catalysed by 3-oxoacyl-[acyl-carrier protein] reductase: TRAVEDRAFT_120110, TRAVEDRAFT_148139, TRAVEDRAFT_159946; fatty acid synthase subunit alpha, fungi type: TRAVEDRAFT_149581.
11. (3R)-3-Hydroxyoctanoyl-[acyl-carrier protein] => trans-Oct-2-enoyl-[acp]. (3R)-3-Hydroxyoctanoyl-[acyl-carrier protein] <=> trans-Oct-2-enoyl-[acp] + H2O (R04537, EC 2.3.1.86). Catalysed by fatty acid synthase subunit beta, fungi type: TRAVEDRAFT_149581, TRAVEDRAFT_41081.
12. trans-Oct-2-enoyl-[acp] => Octanoyl-[acp]. Octanoyl-[acp] + NADP+ <=> trans-Oct-2-enoyl-[acp] + NADPH + H+ (R04959, EC 2.3.1.86, 1.3.1.-). Catalysed by fatty acid synthase subunit beta, fungi type: TRAVEDRAFT_149581, TRAVEDRAFT_41081; mitochondrial enoyl-[acyl-carrier protein] reductase / trans-2-enoyl-CoA reductase: TRAVEDRAFT_124364.
13. Octanoyl-[acp] + Malonyl-[acyl-carrier protein] => 3-Oxodecanoyl-[acp]. Octanoyl-[acp] + Malonyl-[acyl-carrier protein] <=> 3-Oxodecanoyl-[acp] + CO2 + Acyl-carrier protein (R04960, EC 2.3.1.86). Catalysed by fatty acid synthase subunit alpha, fungi type: TRAVEDRAFT_149581.
14. 3-Oxodecanoyl-[acp] => (3R)-3-Hydroxydecanoyl-[acyl-carrier protein]. (3R)-3-Hydroxydecanoyl-[acyl-carrier protein] + NADP+ <=> 3-Oxodecanoyl-[acp] + NADPH (R04534, EC 1.1.1.100, 2.3.1.86). Catalysed by 3-oxoacyl-[acyl-carrier protein] reductase: TRAVEDRAFT_120110, TRAVEDRAFT_148139, TRAVEDRAFT_159946; fatty acid synthase subunit alpha, fungi type: TRAVEDRAFT_149581.
15. (3R)-3-Hydroxydecanoyl-[acyl-carrier protein] => trans-Dec-2-enoyl-[acp]. (3R)-3-Hydroxydecanoyl-[acyl-carrier protein] <=> trans-Dec-2-enoyl-[acp] + H2O (R04535, EC 2.3.1.86). Catalysed by fatty acid synthase subunit beta, fungi type: TRAVEDRAFT_149581, TRAVEDRAFT_41081.
16. trans-Dec-2-enoyl-[acp] => Decanoyl-[acp]. Decanoyl-[acp] + NADP+ <=> trans-Dec-2-enoyl-[acp] + NADPH + H+ (R04962, EC 2.3.1.86, 1.3.1.-). Catalysed by fatty acid synthase subunit beta, fungi type: TRAVEDRAFT_149581, TRAVEDRAFT_41081; mitochondrial enoyl-[acyl-carrier protein] reductase / trans-2-enoyl-CoA reductase: TRAVEDRAFT_124364.
17. Decanoyl-[acp] + Malonyl-[acyl-carrier protein] => 3-Oxododecanoyl-[acp]. Decanoyl-[acp] + Malonyl-[acyl-carrier protein] <=> 3-Oxododecanoyl-[acp] + CO2 + Acyl-carrier protein (R04963, EC 2.3.1.86). Catalysed by fatty acid synthase subunit alpha, fungi type: TRAVEDRAFT_149581.
18. 3-Oxododecanoyl-[acp] => (3R)-3-Hydroxydodecanoyl-[acyl-carrier protein]. (3R)-3-Hydroxydodecanoyl-[acyl-carrier protein] + NADP+ <=> 3-Oxododecanoyl-[acp] + NADPH + H+ (R04964, EC 1.1.1.100, 2.3.1.86). Catalysed by 3-oxoacyl-[acyl-carrier protein] reductase: TRAVEDRAFT_120110, TRAVEDRAFT_148139, TRAVEDRAFT_159946; fatty acid synthase subunit alpha, fungi type: TRAVEDRAFT_149581.
19. (3R)-3-Hydroxydodecanoyl-[acyl-carrier protein] => trans-Dodec-2-enoyl-[acp]. (3R)-3-Hydroxydodecanoyl-[acyl-carrier protein] <=> trans-Dodec-2-enoyl-[acp] + H2O (R04965, EC 2.3.1.86). Catalysed by fatty acid synthase subunit beta, fungi type: TRAVEDRAFT_149581, TRAVEDRAFT_41081.
20. trans-Dodec-2-enoyl-[acp] => Dodecanoyl-[acyl-carrier protein]. Dodecanoyl-[acyl-carrier protein] + NADP+ <=> trans-Dodec-2-enoyl-[acp] + NADPH + H+ (R04725, EC 2.3.1.86, 1.3.1.-). Catalysed by fatty acid synthase subunit beta, fungi type: TRAVEDRAFT_149581, TRAVEDRAFT_41081; mitochondrial enoyl-[acyl-carrier protein] reductase / trans-2-enoyl-CoA reductase: TRAVEDRAFT_124364.
21. Dodecanoyl-[acyl-carrier protein] + Malonyl-[acyl-carrier protein] => 3-Oxotetradecanoyl-[acp]. Dodecanoyl-[acyl-carrier protein] + Malonyl-[acyl-carrier protein] <=> 3-Oxotetradecanoyl-[acp] + CO2 + Acyl-carrier protein (R04726, EC 2.3.1.86). Catalysed by fatty acid synthase subunit alpha, fungi type: TRAVEDRAFT_149581.
22. 3-Oxotetradecanoyl-[acp] => (3R)-3-Hydroxytetradecanoyl-[acyl-carrier protein]. (3R)-3-Hydroxytetradecanoyl-[acyl-carrier protein] + NADP+ <=> 3-Oxotetradecanoyl-[acp] + NADPH + H+ (R04566, EC 1.1.1.100, 2.3.1.86). Catalysed by 3-oxoacyl-[acyl-carrier protein] reductase: TRAVEDRAFT_120110, TRAVEDRAFT_148139, TRAVEDRAFT_159946; fatty acid synthase subunit alpha, fungi type: TRAVEDRAFT_149581.
23. (3R)-3-Hydroxytetradecanoyl-[acyl-carrier protein] => trans-Tetradec-2-enoyl-[acp]. (3R)-3-Hydroxytetradecanoyl-[acyl-carrier protein] <=> trans-Tetradec-2-enoyl-[acp] + H2O (R04568, EC 2.3.1.86). Catalysed by fatty acid synthase subunit beta, fungi type: TRAVEDRAFT_149581, TRAVEDRAFT_41081.
24. trans-Tetradec-2-enoyl-[acp] => Tetradecanoyl-[acp]. Tetradecanoyl-[acp] + NADP+ <=> trans-Tetradec-2-enoyl-[acp] + NADPH + H+ (R04967, EC 2.3.1.86, 1.3.1.-). Catalysed by fatty acid synthase subunit beta, fungi type: TRAVEDRAFT_149581, TRAVEDRAFT_41081; mitochondrial enoyl-[acyl-carrier protein] reductase / trans-2-enoyl-CoA reductase: TRAVEDRAFT_124364.
25. Tetradecanoyl-[acp] + Malonyl-[acyl-carrier protein] => 3-Oxohexadecanoyl-[acp]. Tetradecanoyl-[acp] + Malonyl-[acyl-carrier protein] <=> 3-Oxohexadecanoyl-[acp] + CO2 + Acyl-carrier protein (R04968, EC 2.3.1.86). Catalysed by fatty acid synthase subunit alpha, fungi type: TRAVEDRAFT_149581.
26. 3-Oxohexadecanoyl-[acp] => (3R)-3-Hydroxypalmitoyl-[acyl-carrier protein]. (3R)-3-Hydroxypalmitoyl-[acyl-carrier protein] + NADP+ <=> 3-Oxohexadecanoyl-[acp] + NADPH + H+ (R04543, EC 1.1.1.100, 2.3.1.86). Catalysed by 3-oxoacyl-[acyl-carrier protein] reductase: TRAVEDRAFT_120110, TRAVEDRAFT_148139, TRAVEDRAFT_159946; fatty acid synthase subunit alpha, fungi type: TRAVEDRAFT_149581.
27. (3R)-3-Hydroxypalmitoyl-[acyl-carrier protein] => trans-Hexadec-2-enoyl-[acp]. (3R)-3-Hydroxypalmitoyl-[acyl-carrier protein] <=> trans-Hexadec-2-enoyl-[acp] + H2O (R04544, EC 2.3.1.86). Catalysed by fatty acid synthase subunit beta, fungi type: TRAVEDRAFT_149581, TRAVEDRAFT_41081.
28. trans-Hexadec-2-enoyl-[acp] => Hexadecanoyl-[acp]. Hexadecanoyl-[acp] + NADP+ <=> trans-Hexadec-2-enoyl-[acp] + NADPH + H+ (R04970, EC 2.3.1.86, 1.3.1.-). Catalysed by fatty acid synthase subunit beta, fungi type: TRAVEDRAFT_149581, TRAVEDRAFT_41081; mitochondrial enoyl-[acyl-carrier protein] reductase / trans-2-enoyl-CoA reductase: TRAVEDRAFT_124364.

Reaction sequence 2:
1. Acetyl-CoA => Malonyl-CoA. ATP + Acetyl-CoA + HCO3- <=> ADP + Orthophosphate + Malonyl-CoA (R00742, EC 6.4.1.2). Catalysed by acetyl-CoA carboxylase / biotin carboxylase 1: TRAVEDRAFT_123703.
2. Malonyl-CoA => Malonyl-[acyl-carrier protein]. Malonyl-CoA + Acyl-carrier protein <=> CoA + Malonyl-[acyl-carrier protein] (R01626, EC 2.3.1.86). Catalysed by fatty acid synthase subunit beta, fungi type: TRAVEDRAFT_149581, TRAVEDRAFT_41081.
3. From the substrate of step 1: Acetyl-CoA => Acetyl-[acyl-carrier protein]. Acetyl-CoA + Acyl-carrier protein <=> CoA + Acetyl-[acyl-carrier protein] (R01624, EC 2.3.1.86). Catalysed by fatty acid synthase subunit beta, fungi type: TRAVEDRAFT_149581, TRAVEDRAFT_41081.
4. Acetyl-[acyl-carrier protein] + Malonyl-[acyl-carrier protein] => Acetoacetyl-[acp]. Reaction R04355 (TRAVEDRAFT_149581), as in step 1 of reaction sequence 1.

Reaction sequence 3 (genes listed for only part of it):
1. Palmitoyl-CoA => trans-Hexadec-2-enoyl-CoA. Palmitoyl-CoA + FAD <=> trans-Hexadec-2-enoyl-CoA + FADH2 (R01279, EC 1.3.3.6, 1.3.8.7). Catalysed by acyl-CoA oxidase: TRAVEDRAFT_133733, TRAVEDRAFT_170256, TRAVEDRAFT_23749, TRAVEDRAFT_26215, TRAVEDRAFT_55970; acyl-CoA dehydrogenase: TRAVEDRAFT_57215.
2. trans-Hexadec-2-enoyl-CoA <=> (S)-3-Hydroxyhexadecanoyl-CoA. (S)-3-Hydroxyhexadecanoyl-CoA <=> trans-Hexadec-2-enoyl-CoA + H2O (R04738, EC 4.2.1.17). Catalysed by enoyl-CoA hydratase: TRAVEDRAFT_74886.
3. (S)-3-Hydroxyhexadecanoyl-CoA <=> 3-Oxopalmitoyl-CoA. Reaction R04737.
4. 3-Oxopalmitoyl-CoA <=> Tetradecanoyl-CoA + Acetyl-CoA. Tetradecanoyl-CoA + Acetyl-CoA <=> CoA + 3-Oxopalmitoyl-CoA (R03991, EC 2.3.1.16). Catalysed by acetyl-CoA acyltransferase 1: TRAVEDRAFT_158338, TRAVEDRAFT_159255, TRAVEDRAFT_58924.
5. Tetradecanoyl-CoA => trans-Tetradec-2-enoyl-CoA. Tetradecanoyl-CoA + FAD <=> trans-Tetradec-2-enoyl-CoA + FADH2 (R03990, EC 1.3.3.6, 1.3.8.7). Catalysed by acyl-CoA oxidase: TRAVEDRAFT_133733, TRAVEDRAFT_170256, TRAVEDRAFT_23749, TRAVEDRAFT_26215, TRAVEDRAFT_55970; acyl-CoA dehydrogenase: TRAVEDRAFT_57215.
6. trans-Tetradec-2-enoyl-CoA <=> (S)-3-Hydroxytetradecanoyl-CoA. (S)-3-Hydroxytetradecanoyl-CoA <=> trans-Tetradec-2-enoyl-CoA + H2O (R04740, EC 4.2.1.17). Catalysed by enoyl-CoA hydratase: TRAVEDRAFT_74886.
7. (S)-3-Hydroxytetradecanoyl-CoA <=> 3-Oxotetradecanoyl-CoA. Reaction R04739.
8. 3-Oxotetradecanoyl-CoA <=> Lauroyl-CoA + Acetyl-CoA. Lauroyl-CoA + Acetyl-CoA <=> CoA + 3-Oxotetradecanoyl-CoA (R03858, EC 2.3.1.16). Catalysed by acetyl-CoA acyltransferase 1: TRAVEDRAFT_158338, TRAVEDRAFT_159255, TRAVEDRAFT_58924.
9. Lauroyl-CoA => 2-trans-Dodecenoyl-CoA. Lauroyl-CoA + FAD <=> 2-trans-Dodecenoyl-CoA + FADH2 (R03857, EC 1.3.3.6, 1.3.8.7). Catalysed by acyl-CoA oxidase: TRAVEDRAFT_133733, TRAVEDRAFT_170256, TRAVEDRAFT_23749, TRAVEDRAFT_26215, TRAVEDRAFT_55970; acyl-CoA dehydrogenase: TRAVEDRAFT_57215.
10. 2-trans-Dodecenoyl-CoA <=> (S)-3-Hydroxydodecanoyl-CoA. (S)-3-Hydroxydodecanoyl-CoA <=> 2-trans-Dodecenoyl-CoA + H2O (R04170, EC 4.2.1.17). Catalysed by enoyl-CoA hydratase: TRAVEDRAFT_74886.
11. (S)-3-Hydroxydodecanoyl-CoA <=> 3-Oxododecanoyl-CoA. Reaction R04741.
12. 3-Oxododecanoyl-CoA <=> Decanoyl-CoA + Acetyl-CoA. Decanoyl-CoA + Acetyl-CoA <=> CoA + 3-Oxododecanoyl-CoA (R04742, EC 2.3.1.16). Catalysed by acetyl-CoA acyltransferase 1: TRAVEDRAFT_158338, TRAVEDRAFT_159255, TRAVEDRAFT_58924.
13. Decanoyl-CoA => trans-Dec-2-enoyl-CoA. Decanoyl-CoA + FAD <=> trans-Dec-2-enoyl-CoA + FADH2 (R04754, EC 1.3.3.6, 1.3.8.7). Catalysed by acyl-CoA oxidase: TRAVEDRAFT_133733, TRAVEDRAFT_170256, TRAVEDRAFT_23749, TRAVEDRAFT_26215, TRAVEDRAFT_55970; acyl-CoA dehydrogenase: TRAVEDRAFT_57215.
14. trans-Dec-2-enoyl-CoA <=> (S)-Hydroxydecanoyl-CoA. (S)-Hydroxydecanoyl-CoA <=> trans-Dec-2-enoyl-CoA + H2O (R04744, EC 4.2.1.17). Catalysed by enoyl-CoA hydratase: TRAVEDRAFT_74886.
15. (S)-Hydroxydecanoyl-CoA <=> 3-Oxodecanoyl-CoA. Reaction R04743.
16. 3-Oxodecanoyl-CoA <=> Octanoyl-CoA + Acetyl-CoA. Octanoyl-CoA + Acetyl-CoA <=> CoA + 3-Oxodecanoyl-CoA (R03778, EC 2.3.1.16). Catalysed by acetyl-CoA acyltransferase 1: TRAVEDRAFT_158338, TRAVEDRAFT_159255, TRAVEDRAFT_58924.
17. Octanoyl-CoA => trans-Oct-2-enoyl-CoA. Octanoyl-CoA + FAD <=> trans-Oct-2-enoyl-CoA + FADH2 (R03777, EC 1.3.3.6, 1.3.8.7). Catalysed by acyl-CoA oxidase: TRAVEDRAFT_133733, TRAVEDRAFT_170256, TRAVEDRAFT_23749, TRAVEDRAFT_26215, TRAVEDRAFT_55970; acyl-CoA dehydrogenase: TRAVEDRAFT_57215.
18. trans-Oct-2-enoyl-CoA <=> (S)-3-Hydroxyoctanoyl-CoA. (S)-3-Hydroxyoctanoyl-CoA <=> trans-Oct-2-enoyl-CoA + H2O (R04746, EC 4.2.1.17). Catalysed by enoyl-CoA hydratase: TRAVEDRAFT_74886.
19. (S)-3-Hydroxyoctanoyl-CoA <=> 3-Oxooctanoyl-CoA. Reaction R04745.
20. 3-Oxooctanoyl-CoA <=> Hexanoyl-CoA + Acetyl-CoA. Hexanoyl-CoA + Acetyl-CoA <=> CoA + 3-Oxooctanoyl-CoA (R04747, EC 2.3.1.16). Catalysed by acetyl-CoA acyltransferase 1: TRAVEDRAFT_158338, TRAVEDRAFT_159255, TRAVEDRAFT_58924.
21. Hexanoyl-CoA => trans-Hex-2-enoyl-CoA. Hexanoyl-CoA + FAD <=> trans-Hex-2-enoyl-CoA + FADH2 (R04751, EC 1.3.3.6, 1.3.8.5, 1.3.8.7). Catalysed by acyl-CoA oxidase: TRAVEDRAFT_133733, TRAVEDRAFT_170256, TRAVEDRAFT_23749, TRAVEDRAFT_26215, TRAVEDRAFT_55970; acyl-CoA dehydrogenase: TRAVEDRAFT_57215; short-chain 2-methylacyl-CoA dehydrogenase: TRAVEDRAFT_144721.
22. trans-Hex-2-enoyl-CoA <=> (S)-Hydroxyhexanoyl-CoA. (S)-Hydroxyhexanoyl-CoA <=> trans-Hex-2-enoyl-CoA + H2O (R04749, EC 4.2.1.17). Catalysed by enoyl-CoA hydratase: TRAVEDRAFT_74886.
23. (S)-Hydroxyhexanoyl-CoA <=> 3-Oxohexanoyl-CoA. Reaction R04748.
24. 3-Oxohexanoyl-CoA <=> Butanoyl-CoA + Acetyl-CoA. Acetyl-CoA + Butanoyl-CoA <=> CoA + 3-Oxohexanoyl-CoA (R01177, EC 2.3.1.16, 2.3.1.9). Catalysed by acetyl-CoA C-acetyltransferase: TRAVEDRAFT_116179; acetyl-CoA acyltransferase 1: TRAVEDRAFT_158338, TRAVEDRAFT_159255, TRAVEDRAFT_58924.
25. Butanoyl-CoA <=> Crotonoyl-CoA. Butanoyl-CoA + FAD <=> FADH2 + Crotonoyl-CoA (R01175, EC 1.3.3.6, 1.3.8.7). Catalysed by acyl-CoA oxidase: TRAVEDRAFT_133733, TRAVEDRAFT_170256, TRAVEDRAFT_23749, TRAVEDRAFT_26215, TRAVEDRAFT_55970; acyl-CoA dehydrogenase: TRAVEDRAFT_57215; short-chain 2-methylacyl-CoA dehydrogenase: TRAVEDRAFT_144721.
26. Crotonoyl-CoA <=> (S)-3-Hydroxybutanoyl-CoA. (S)-3-Hydroxybutanoyl-CoA <=> Crotonoyl-CoA + H2O (R03026, EC 4.2.1.17). Catalysed by enoyl-CoA hydratase: TRAVEDRAFT_74886.
27. (S)-3-Hydroxybutanoyl-CoA <=> Acetoacetyl-CoA. Reaction R01975.
28. Acetoacetyl-CoA <=> Acetyl-CoA. 2 Acetyl-CoA <=> CoA + Acetoacetyl-CoA (R00238, EC 2.3.1.16, 2.3.1.9). Catalysed by acetyl-CoA C-acetyltransferase: TRAVEDRAFT_116179; acetyl-CoA acyltransferase 1: TRAVEDRAFT_158338, TRAVEDRAFT_159255, TRAVEDRAFT_58924.

Reaction sequence 4 (genes listed for only part of it):
1. (6Z,9Z,12Z,15Z,18Z,21Z)-Tetracosahexaenoyl-CoA => (2E,6Z,9Z,12Z,15Z,18Z,21Z)-Tetracosaheptaenoyl-CoA. (6Z,9Z,12Z,15Z,18Z,21Z)-Tetracosahexaenoyl-CoA + Oxygen <=> (2E,6Z,9Z,12Z,15Z,18Z,21Z)-Tetracosaheptaenoyl-CoA + Hydrogen peroxide (R07934, EC 1.3.3.6). Catalysed by acyl-CoA oxidase: TRAVEDRAFT_133733, TRAVEDRAFT_170256, TRAVEDRAFT_23749, TRAVEDRAFT_26215, TRAVEDRAFT_55970.
2. (2E,6Z,9Z,12Z,15Z,18Z,21Z)-Tetracosaheptaenoyl-CoA => (3R,6Z,9Z,12Z,15Z,18Z,21Z)-3-Hydroxytetracosahexaenoyl-CoA. Reaction R07935.
3. (3R,6Z,9Z,12Z,15Z,18Z,21Z)-3-Hydroxytetracosahexaenoyl-CoA => (6Z,9Z,12Z,15Z,18Z,21Z)-3-Oxotetracosahexaenoyl-CoA. Reaction R07936.
4. (6Z,9Z,12Z,15Z,18Z,21Z)-3-Oxotetracosahexaenoyl-CoA => (4Z,7Z,10Z,13Z,16Z,19Z)-Docosahexaenoyl-CoA. (4Z,7Z,10Z,13Z,16Z,19Z)-Docosahexaenoyl-CoA + Acetyl-CoA <=> CoA + (6Z,9Z,12Z,15Z,18Z,21Z)-3-Oxotetracosahexaenoyl-CoA (R07937, EC 2.3.1.16, 2.3.1.176). Catalysed by acetyl-CoA acyltransferase 1: TRAVEDRAFT_158338, TRAVEDRAFT_159255, TRAVEDRAFT_58924; sterol carrier protein 2: TRAVEDRAFT_68666.
5. New starting compound: (6Z,9Z,12Z,15Z,18Z)-Tetracosapentaenoyl-CoA => (2E,6Z,9Z,12Z,15Z,18Z)-Tetracosahexaenoyl-CoA. (6Z,9Z,12Z,15Z,18Z)-Tetracosapentaenoyl-CoA + Oxygen <=> (2E,6Z,9Z,12Z,15Z,18Z)-Tetracosahexaenoyl-CoA + Hydrogen peroxide (R07950, EC 1.3.3.6). Catalysed by acyl-CoA oxidase: TRAVEDRAFT_133733, TRAVEDRAFT_170256, TRAVEDRAFT_23749, TRAVEDRAFT_26215, TRAVEDRAFT_55970.
6. (2E,6Z,9Z,12Z,15Z,18Z)-Tetracosahexaenoyl-CoA => (3R,6Z,9Z,12Z,15Z,18Z)-3-Hydroxytetracosapentaenoyl-CoA. Reaction R07951.
7. (3R,6Z,9Z,12Z,15Z,18Z)-3-Hydroxytetracosapentaenoyl-CoA => (6Z,9Z,12Z,15Z,18Z)-3-Oxotetracosapentaenoyl-CoA. Reaction R07952.
8. (6Z,9Z,12Z,15Z,18Z)-3-Oxotetracosapentaenoyl-CoA => (4Z,7Z,10Z,13Z,16Z)-Docosapentaenoyl-CoA. (4Z,7Z,10Z,13Z,16Z)-Docosapentaenoyl-CoA + Acetyl-CoA <=> CoA + (6Z,9Z,12Z,15Z,18Z)-3-Oxotetracosapentaenoyl-CoA (R07953, EC 2.3.1.16, 2.3.1.176). Catalysed by acetyl-CoA acyltransferase 1: TRAVEDRAFT_158338, TRAVEDRAFT_159255, TRAVEDRAFT_58924; sterol carrier protein 2: TRAVEDRAFT_68666.

Further reactions:
* trans-Hex-2-enoyl-CoA => Hexanoyl-CoA. trans-Hex-2-enoyl-CoA + NADPH + H+ <=> Hexanoyl-CoA + NADP+ (R06985, EC 1.3.1.38). Catalysed by mitochondrial enoyl-[acyl-carrier protein] reductase / trans-2-enoyl-CoA reductase: TRAVEDRAFT_124364.
* trans-Oct-2-enoyl-CoA => Octanoyl-CoA. Octanoyl-CoA + NADP+ <=> trans-Oct-2-enoyl-CoA + NADPH + H+ (R03776, EC 1.3.1.38). Catalysed by mitochondrial enoyl-[acyl-carrier protein] reductase / trans-2-enoyl-CoA reductase: TRAVEDRAFT_124364.
* trans-Dec-2-enoyl-CoA => Decanoyl-CoA. Decanoyl-CoA + NADP+ <=> trans-Dec-2-enoyl-CoA + NADPH + H+ (R04753, EC 1.3.1.38). Catalysed by mitochondrial enoyl-[acyl-carrier protein] reductase / trans-2-enoyl-CoA reductase: TRAVEDRAFT_124364.
* 2-trans-Dodecenoyl-CoA => Lauroyl-CoA. Lauroyl-CoA + NADP+ <=> 2-trans-Dodecenoyl-CoA + NADPH + H+ (R03856, EC 1.3.1.38). Catalysed by mitochondrial enoyl-[acyl-carrier protein] reductase / trans-2-enoyl-CoA reductase: TRAVEDRAFT_124364.
* trans-Tetradec-2-enoyl-CoA => Tetradecanoyl-CoA. Tetradecanoyl-CoA + NADP+ <=> trans-Tetradec-2-enoyl-CoA + NADPH + H+ (R03989, EC 1.3.1.38). Catalysed by mitochondrial enoyl-[acyl-carrier protein] reductase / trans-2-enoyl-CoA reductase: TRAVEDRAFT_124364.
* trans-Hexadec-2-enoyl-CoA => Palmitoyl-CoA. Palmitoyl-CoA + NADP+ <=> trans-Hexadec-2-enoyl-CoA + NADPH + H+ (R01278, EC 1.3.1.38). Catalysed by mitochondrial enoyl-[acyl-carrier protein] reductase / trans-2-enoyl-CoA reductase: TRAVEDRAFT_124364.
* Hexadecanoic acid => Palmitoyl-CoA. ATP + Hexadecanoic acid + CoA <=> AMP + Palmitoyl-CoA + Diphosphate (R01280, EC 6.2.1.3). Catalysed by long-chain-fatty-acid---CoA ligase: TRAVEDRAFT_127107, TRAVEDRAFT_164992, TRAVEDRAFT_28052, TRAVEDRAFT_46376.
* 3-Oxostearoyl-[acp] => (3R)-3-Hydroxyoctadecanoyl-[acyl-carrier protein]. 3-Oxostearoyl-[acp] + NADPH + H+ <=> (3R)-3-Hydroxyoctadecanoyl-[acyl-carrier protein] + NADP+ (R07763, EC 1.1.1.100). Catalysed by 3-oxoacyl-[acyl-carrier protein] reductase: TRAVEDRAFT_120110, TRAVEDRAFT_148139, TRAVEDRAFT_159946.
* Hexadecanoyl-[acp] => Palmitoyl-CoA. Hexadecanoyl-[acp] + CoA <=> Palmitoyl-CoA + Acyl-carrier protein (R10700, EC 2.3.1.86). Catalysed by fatty acid synthase subunit beta, fungi type: TRAVEDRAFT_149581, TRAVEDRAFT_41081.
* (2E)-Octadecenoyl-CoA => Stearoyl-CoA. (2E)-Octadecenoyl-CoA + NADPH + H+ <=> Stearoyl-CoA + NADP+ (R07761, EC 1.3.1.93). Catalysed by very-long-chain enoyl-CoA reductase: TRAVEDRAFT_126270.

The pathway described above: Fatty acid metabolism - Trametes versicolor
KEGG pathway tvs01212
Class: Pathway map

Modules complete in this genome:
* beta-Oxidation, acyl-CoA synthesis (M00086)
* Fatty acid biosynthesis, initiation (M00082)
* Fatty acid biosynthesis, elongation (M00083)

Related pathways:
* Citrate cycle (TCA cycle)
